One subsystem of Listeria_monocytogenes_SLCC_2540 (opencobra/cobratoolbox), a genome-scale metabolic model of Listeria monocytogenes: 17 reactions and 31 genes.

1. 2-dehydro-3-deoxy-D-gluconate-6-phosphate
   2-Dehydro-3-deoxy-D-gluconate 6-phosphate ⇌ pyruvate + Glyceraldehyde 3-phosphate  (cytosol)
   Genes: 879089.6.peg.2688

2. 2-Deoxy-D-ribose-5-phosphate acetaldehyde-lyase
   2-deoxy-D-ribose 5-phosphate(2-) ⇌ acetaldehyde + Glyceraldehyde 3-phosphate  (cytosol)
   Genes: 879089.6.peg.2070

3. transaldolase, EC 2.2.1.2
   Glyceraldehyde 3-phosphate + Sedoheptulose 7-phosphate ⇌ D-Erythrose 4-phosphate + D-Fructose 6-phosphate  (cytosol)
   Genes: 879089.6.peg.2796 or 879089.6.peg.356 or 879089.6.peg.505 or 879089.6.peg.651

4. Sedoheptulose 1,7-bisphosphate D-glyceraldehyde-3-phosphate-lyase, EC 4.1.2, 4.1.2.13
   Sedoheptulose 1,7-bisphosphate ⇌ D-Erythrose 4-phosphate + Dihydroxyacetone phosphate  (cytosol)
   Genes: 879089.6.peg.2228 or 879089.6.peg.2594

5. transketolase, EC 2.2.1.1
   D-Erythrose 4-phosphate + D-xylulose 5-phosphate(2-) ⇌ Glyceraldehyde 3-phosphate + D-Fructose 6-phosphate  (cytosol)
   Genes: (879089.6.peg.1035 and 879089.6.peg.1036) or 879089.6.peg.1356 or 879089.6.peg.2703 or 879089.6.peg.355

6. transketolase, EC 2.2.1.1
   alpha-D-Ribose 5-phosphate + D-xylulose 5-phosphate(2-) ⇌ Glyceraldehyde 3-phosphate + Sedoheptulose 7-phosphate  (cytosol)
   Genes: (879089.6.peg.1035 and 879089.6.peg.1036) or 879089.6.peg.1356 or 879089.6.peg.2703 or 879089.6.peg.355

7. ATPSedoheptulose 7-phosphate 1-phosphotransferase, EC 2.7.1, 2.7.1.11
   ATP + Sedoheptulose 7-phosphate → H+ + ADP + Sedoheptulose 1,7-bisphosphate  (cytosol)
   Genes: 879089.6.peg.1652

8. beta-D-Glucose-6-phosphateNADP+ 1-oxoreductase, EC 1.1.1.363, 1.1.1.49
   NADP+ + beta-D-glucose 6-phosphate ⇌ H+ + NADPH + 6-phospho-D-glucono-1,5-lactone  (cytosol)
   Genes: 879089.6.peg.2053

9. glucose 6-phosphate dehydrogenase, EC 1.1.1.363, 1.1.1.49
   NADP+ + D-Glucose 6-phosphate ⇌ H+ + NADPH + 6-phospho-D-glucono-1,5-lactone  (cytosol)
   Genes: 879089.6.peg.2053

10. 6-phosphogluconolactonase, EC 3.1.1.31
   H2O + 6-phospho-D-glucono-1,5-lactone → H+ + 6-Phospho-D-gluconate  (cytosol)
   Genes: 879089.6.peg.562

11. phosphogluconate dehydrogenase, EC 1.1.1.351, 1.1.1.44
   NADP+ + 6-Phospho-D-gluconate → NADPH + CO2 + D-ribulose 5-phosphate(2-)  (cytosol)
   Genes: 879089.6.peg.1428

12. ribulose 5-phosphate 3-epimerase, EC 5.1.3.1
   D-ribulose 5-phosphate(2-) ⇌ D-xylulose 5-phosphate(2-)  (cytosol)
   Genes: 879089.6.peg.2702 or 879089.6.peg.504 or 879089.6.peg.1900 or 879089.6.peg.2704 or 879089.6.peg.510

13. ribose-5-phosphate isomerase, EC 5.3.1.6
   alpha-D-Ribose 5-phosphate ⇌ D-ribulose 5-phosphate(2-)  (cytosol)
   Genes: 879089.6.peg.2705 or 879089.6.peg.2717 or 879089.6.peg.358 or 879089.6.peg.503 or 879089.6.peg.977

14. gluconokinase, EC 2.7.1.12
   ATP + D-gluconate → H+ + ADP + 6-Phospho-D-gluconate  (cytosol)
   Genes: 879089.6.peg.2765

15. phosphopentomutase, EC 5.4.2, 5.4.2.2, 5.4.2.7
   alpha-D-Ribose 1-phosphate ⇌ alpha-D-Ribose 5-phosphate  (cytosol)
   Genes: 879089.6.peg.2036

16. phosphoribosylpyrophosphate synthetase, EC 2.7.6.1
   ATP + alpha-D-Ribose 5-phosphate ⇌ H+ + AMP + 5-Phospho-alpha-D-ribose 1-diphosphate  (cytosol)
   Genes: 879089.6.peg.204 or 879089.6.peg.514

17. 2-Deoxy-D-ribose 1-phosphate 1,5-phosphomutase Pentose phosphate pathway EC:5.4.2.7
   2-Deoxy-D-ribose 1-phosphate ⇌ 2-deoxy-D-ribose 5-phosphate(2-)  (cytosol)
   Genes: 879089.6.peg.2036

Genes: 879089.6.peg.2070, 879089.6.peg.2688, 879089.6.peg.2228, 879089.6.peg.2594, 879089.6.peg.2053, 879089.6.peg.1428, 879089.6.peg.2765, 879089.6.peg.1652, 879089.6.peg.562, 879089.6.peg.2036, 879089.6.peg.204, 879089.6.peg.514, 879089.6.peg.2702, 879089.6.peg.504, 879089.6.peg.1900, 879089.6.peg.2704, 879089.6.peg.510, 879089.6.peg.2705, 879089.6.peg.2717, 879089.6.peg.358, 879089.6.peg.503, 879089.6.peg.977, 879089.6.peg.2796, 879089.6.peg.356, 879089.6.peg.505, 879089.6.peg.651, 879089.6.peg.1035, 879089.6.peg.1036, 879089.6.peg.1356, 879089.6.peg.2703, 879089.6.peg.355

Subsystem: Pentose phosphate pathway